Glyoxylate and dicarboxylate metabolism in [Clostridium] sp. CAG:273 (metagenomic species pangenome msp_1033)
Subsystem of Gut microbiome atlas model msp_1033, a genome-scale metabolic model of [Clostridium] sp. CAG:273 (metagenomic species pangenome msp_1033). It holds 7 reactions.
The model file names no subsystems; reactions are grouped by the subsystem or pathway that their identifiers have in BiGG, VMH, KEGG or MetaCyc, so a group may be only a fragment of its pathway.

1. Formate:NAD+ oxidoreductase, EC 1.2.1.2
   NAD + Formate => NADH + CO2  (cytosol)

2. Glycol:NAD+ oxidoreductase, EC 1.1.1.77
   NAD + 1,2-Ethanediol <=> NADH + H+ + Glycolaldehyde  (cytosol)

3. glycolaldehyde:NAD+ oxidoreductase, EC 1.2.1.21
   H2O + NAD + Glycolaldehyde => NADH + 2 H+ + Glycolate  (cytosol)

4. (S)-2-Hydroxy-acid:oxygen 2-oxidoreductase, EC 1.1.3.15
   O2 + Glycolate => H2O2 + Glyoxalate  (cytosol)

5. Glycolate:NADP+ oxidoreductase, EC 1.1.1.79, 1.1.1.26
   NADPH + Glyoxalate + H+ => NADP + Glycolate  (cytosol)

6. Glycolate:NAD+ oxidoreductase, EC 1.1.1.26, 1.1.1.29
   NADH + Glyoxalate + H+ => NAD + Glycolate  (cytosol)

7. L-Glutamate:ferredoxin oxidoreductase (transaminating), EC 1.4.7.1
   2-Oxoglutarate + L-Glutamine + 2 H+ + 2 Reducedferredoxin => 2 L-Glutamate + 2 Oxidizedferredoxin  (cytosol)